One subsystem of 2a-srb (ModelSEED/ProjectNotebooks), a genome-scale metabolic model of an organism or community that the file does not name: 8 reactions and 1 gene.
The model file names no subsystems; reactions are grouped by the subsystem or pathway that their identifiers have in BiGG, VMH, KEGG or MetaCyc, so a group may be only a fragment of its pathway.

1. dTTP:alpha-D-glucose-1-phosphate thymidylyltransferase_c1, EC 2.7.7.24
   TTP + Glucose-1-phosphate → PPi + dTDPglucose  (cytosol_1)

2. dTDPglucose 4,6-hydro-lyase_c1, EC 4.2.1.46
   dTDPglucose → H2O + dTDP-4-oxo-6-deoxy-D-glucose  (cytosol_1)

3. dTDP-4-dehydro-6-deoxy-D-glucose 3,5-epimerase_c1, EC 5.1.3.13
   dTDP-4-oxo-6-deoxy-D-glucose → dTDP-4-oxo-L-rhamnose  (cytosol_1)

4. dTDP-6-deoxy-L-mannose:NADP+ 4-oxidoreductase_c1, EC 1.1.1.133
   H+ + NADPH + dTDP-4-oxo-L-rhamnose → NADP + dTDP-rhamnose  (cytosol_1)

5. dTTP:alpha-D-glucose-1-phosphate thymidylyltransferase_c2, EC 2.7.7.24
   TTP + Glucose-1-phosphate → PPi + dTDPglucose  (cytosol_2)

6. dTDPglucose 4,6-hydro-lyase_c2, EC 4.2.1.46
   dTDPglucose → H2O + dTDP-4-oxo-6-deoxy-D-glucose  (cytosol_2)
   Genes: Ga0401165_611_1724_2767_gene

7. dTDP-4-dehydro-6-deoxy-D-glucose 3,5-epimerase_c2, EC 5.1.3.13
   dTDP-4-oxo-6-deoxy-D-glucose → dTDP-4-oxo-L-rhamnose  (cytosol_2)

8. dTDP-6-deoxy-L-mannose:NADP+ 4-oxidoreductase_c2, EC 1.1.1.133
   H+ + NADPH + dTDP-4-oxo-L-rhamnose → NADP + dTDP-rhamnose  (cytosol_2)

Subsystem: Streptomycin biosynthesis